Organism: Mus musculus
Category: Metabolic
Propagated by homology from PW022036

Description
A triglyceride (TG, triacylglycerol, TAG, or triacylglyceride) is an ester derived from glycerol and three fatty acids. Triglycerides are the main constituents of body fat in humans and other animals, as well as vegetable fat. They are also present in the blood to enable the bidirectional transference of adipose fat and blood glucose from the liver, and are a major component of human skin oils. (Wikipedia) De novo biosynthesis of triglycerides is also known as the phosphatidic acid pathway, and it is mainly associated with the liver and adipose tissue. All membrane-localized enzymes are coloured dark green in the image. First, dihydroxyacetone phosphate (or glycerone phosphate) from glycolysis is used by the cytosolic enzyme glycerol-3-phosphate dehydrogenase [NAD(+)] to synthesize sn-glycerol 3-phosphate. Second, the mitochondrial outer membrane enzyme glycerol-3-phosphate acyltransferase esterifies an acyl-group to the sn-1 position of sn-glycerol 3-phosphate to form 1-acyl-sn-glycerol 3-phosphate (lysophosphatidic acid or LPA). The next three steps are localized to the endoplasmic reticulum membrane. The enzyme 1-acyl-sn-glycerol-3-phosphate acyltransferase converts LPA into phosphatidic acid (1,2-diacyl-sn-glycerol 3-phosphate) by esterifying an acyl-group to the sn-2 position of the glycerol backbone. Next, magnesium-dependent phosphatidate phosphatase catalyzes the conversion of phosphatidic acid into diacylglycerol. Last, the enzyme diacylglycerol O-acyltransferase synthesizes triacylglycerol from diacylglycerol and a fatty acyl-CoA.

Reactions among these elements
1. Dihydroxyacetone phosphate + NADH => Glycerol 3-phosphate + NAD; enzyme: Glycerol-3-phosphate dehydrogenase [NAD(+)], cytoplasmic (Gpd1)
2. Myristoleoyl-CoA + Glycerol 3-phosphate => Coenzyme A + LysoPA(14:1(9Z)/0:0); enzyme: Glycerol-3-phosphate acyltransferase (Gpam)
3. LysoPA(14:1(9Z)/0:0) + Docosahexaenoyl-CoA => Coenzyme A + PA(14:1(9Z)/22:6(4Z,7Z,10Z,13Z,16Z,19Z)); enzyme: 1-Acyl-sn-glycerol-3-phosphate acyltransferase (Agpat2)
4. PA(14:1(9Z)/22:6(4Z,7Z,10Z,13Z,16Z,19Z)) + Water => DG(14:1(9Z)/22:6(4Z,7Z,10Z,13Z,16Z,19Z)/0:0) + Phosphate; enzyme: Phosphatidate phosphatase (Lpin1)
5. DG(14:1(9Z)/22:6(4Z,7Z,10Z,13Z,16Z,19Z)/0:0) + Palmitoleyl-CoA => TG(14:1(9Z)/22:6(4Z,7Z,10Z,13Z,16Z,19Z)/16:1(9Z)) + Coenzyme A; enzyme: Diacylglycerol O-acyltransferase

Proteins
Glycerol-3-phosphate dehydrogenase [NAD(+)], cytoplasmic (Gpd1, P13707); Glycerol-3-phosphate dehydrogenase [NAD(+)], cytoplasmic (Gpd1, Q5DTS5); Glycerol-3-phosphate acyltransferase; 1-acyl-sn-glycerol-3-phosphate acyltransferase

Genes in the diagram
Gpam, Agpat1, Lpin1, Dgat1

Metabolites
Coenzyme A; DG(14:1(9Z)/22:6(4Z,7Z,10Z,13Z,16Z,19Z)/0:0); Dihydroxyacetone phosphate; Docosahexaenoyl-CoA; Glycerol 3-phosphate; Hydrogen Ion; LysoPA(14:1(9Z)/0:0); Myristoleoyl-CoA; NAD; NADH; PA(14:1(9Z)/22:6(4Z,7Z,10Z,13Z,16Z,19Z)); Palmitoleyl-CoA; Phosphate; TG(14:1(9Z)/22:6(4Z,7Z,10Z,13Z,16Z,19Z)/16:1(9Z)); Water

Pathway: De Novo Triacylglycerol Biosynthesis TG(14:1(9Z)/22:6(4Z,7Z,10Z,13Z,16Z,19Z)/16:1(9Z)) (PW136899)